AGORA2 Staphylococcus aureus M0239: Heme synthesis
Organism: Staphylococcus aureus M0239
10 reactions and 10 genes.

reaction | equation | compartment | EC | gene rule | PMID
G1SAT: glutamate-1-semialdehyde aminotransferase | L-Glutamate 1-semialdehyde <-> 5-Amino-4-oxopentanoate | cytosol | 5.4.3.8 | SY7_RS09225 or SY7_RS10310 | -
PPBNGS: Porphobilinogen Synthase | 2 5-Amino-4-oxopentanoate -> 2 Water + proton + Porphobilinogen | cytosol | 4.2.1.24 | SY7_RS09230 | -
HMBS: Hydroxymethylbilane Synthase | Water + 4 Porphobilinogen -> Hydroxymethylbilane + 4 Ammonium | cytosol | 2.5.1.61, 4.3.1.8 | SY7_RS09240 | -
UPP3S: Uroporphyrinogen-Iii Synthase | Hydroxymethylbilane -> Water + Uroporphyrinogen III | cytosol | 4.2.1.75 | SY7_RS09235 | -
UPPDC1: Uroporphyrinogen Decarboxylase (Uroporphyrinogen Iii) | 4 proton + Uroporphyrinogen III -> 4 Carbon dioxide + Coproporphyrinogen III | cytosol | 4.1.1.37 | SY7_RS10015 | -
CPPPGO: Coproporphyrinogen Oxidase (O2 Required) | Coproporphyrinogen III + 2 proton + O2 -> 2 Carbon dioxide + 2 Water + Protoporphyrinogen IX | cytosol | 1.3.3.3 | SY7_RS08870 | -
PPPH: protoporphyrin hydrolase | 3 O2 + 2 Protoporphyrinogen IX -> 6 Water + 2 Protoporphyrin | cytosol | 1.3.3.4 | SY7_RS10005 | -
FCLTc: Ferrochelatase, Cytosol | Fe2+ + Protoporphyrin -> 2 proton + Protoheme | cytosol | - | SY7_RS10010 | -
HEMEOS: Heme O synthase | Farnesyl diphosphate + Water + Protoheme -> Heme O + Diphosphate | cytosol | 2.5.1.- | SY7_RS06540 | -
UPPDC2b: uroporphyrinogen decarboxylase (uroporphyrinogen I) | UroporphyrinogenI + 4 proton -> 4 Carbon dioxide + Coproporphyrinogen I | cytosol | 4.1.1.37 | SY7_RS10015 | -

Genes: SY7_RS08870, SY7_RS10010, SY7_RS09225, SY7_RS10310, SY7_RS06540, SY7_RS09240, SY7_RS09230, SY7_RS10005, SY7_RS09235, SY7_RS10015